# Cardiolipin Biosynthesis CL(22:6(4Z,7Z,10Z,13Z,16Z,19Z)/16:0/22:6(4Z,7Z,10Z,13Z,16Z,19Z)/18:0) (SMP0095628, PW096649)

Organism: Rattus norvegicus
Category: Metabolic

## Summary
Cardiolipin (CL) is an important component of the inner mitochondrial membrane where it constitutes about 20% of the total lipid composition. It is essential for the optimal function of numerous enzymes that are involved in mitochondrial energy metabolism (Wikipedia). Cardiolipin biosynthesis occurs mainly in the mitochondria, but there also exists an alternative synthesis route for CDP-diacylglycerol that takes place in the endoplasmic reticulum. This second route may supplement this pathway. All membrane-localized enzymes are coloured dark green in the image. First, dihydroxyacetone phosphate (or glycerone phosphate) from glycolysis is used by the cytosolic enzyme glycerol-3-phosphate dehydrogenase [NAD(+)] to synthesize sn-glycerol 3-phosphate. Second, the mitochondrial outer membrane enzyme glycerol-3-phosphate acyltransferase esterifies an acyl-group to the sn-1 position of sn-glycerol 3-phosphate to form 1-acyl-sn-glycerol 3-phosphate (lysophosphatidic acid or LPA). Third, the enzyme 1-acyl-sn-glycerol-3-phosphate acyltransferase converts LPA into phosphatidic acid (PA or 1,2-diacyl-sn-glycerol 3-phosphate) by esterifying an acyl-group to the sn-2 position of the glycerol backbone. PA is then transferred to the inner mitochondrial membrane to continue cardiolipin synthesis. Fourth, magnesium-dependent phosphatidate cytidylyltransferase catalyzes the conversion of PA into CDP-diacylglycerol. Fifth, CDP-diacylglycerol--glycerol-3-phosphate 3-phosphatidyltransferase synthesizes phosphatidylglycerophosphate (PGP). Sixth, phosphatidylglycerophosphatase and protein-tyrosine phosphatase dephosphorylates PGP to form phosphatidylglycerol (PG). Last, cardiolipin synthase catalyzes the synthesis of cardiolipin by transferring a phosphatidyl group from a second CDP-diacylglycerol to PG. It requires a divalent metal cation cofactor.

## Proteins
Phosphatidate cytidylyltransferase (Cds2, G3V8W2); Phosphatidylglycerophosphatase and protein-tyrosine phosphatase 1 (Ptpmt1, G3V7B6); CDP-diacylglycerol--glycerol-3-phosphate 3-phosphatidyltransferase (Pgs1, D4A5W8); Cardiolipin synthase (CMP-forming) (Crls1, Q5U2V5); Glycerol-3-phosphate dehydrogenase [NAD(+)] (Gpd1l, D3ZAP9); Glycerol-3-phosphate acyltransferase 2, mitochondrial (Gpat2, D3ZI76); 1-acylglycerol-3-phosphate O-acyltransferase 1

## Metabolites
CDP-DG(22:6(4Z,7Z,10Z,13Z,16Z,19Z)/16:0); CDP-DG(22:6(4Z,7Z,10Z,13Z,16Z,19Z)/18:0); CL(22:6(4Z,7Z,10Z,13Z,16Z,19Z)/16:0/22:6(4Z,7Z,10Z,13Z,16Z,19Z)/18:0); Coenzyme A; Cytidine monophosphate; Cytidine triphosphate; Dihydroxyacetone phosphate; Docosahexaenoyl-CoA; Glycerol 3-phosphate; Hydrogen Ion; LPA(22:6(4Z,7Z,10Z,13Z,16Z,19Z)/0:0); NAD; NADH; PA(22:6(4Z,7Z,10Z,13Z,16Z,19Z)/16:0); PG(22:6(4Z,7Z,10Z,13Z,16Z,19Z)/16:0); PGP(22:6(4Z,7Z,10Z,13Z,16Z,19Z)/16:0); Palmityl-CoA; Phosphate; Pyrophosphate; Water

## Steps
1. NADH + Dihydroxyacetone phosphate + Hydrogen Ion => NAD + Glycerol 3-phosphate; catalyst: Glycerol-3-phosphate dehydrogenase [NAD(+)], cytoplasmic (Gpd1l)
2. Docosahexaenoyl-CoA + Glycerol 3-phosphate => Coenzyme A + LPA(22:6(4Z,7Z,10Z,13Z,16Z,19Z)/0:0); catalyst: Glycerol-3-phosphate acyltransferase 2, mitochondrial (Gpat2)
3. Palmityl-CoA + LPA(22:6(4Z,7Z,10Z,13Z,16Z,19Z)/0:0) => Coenzyme A + PA(22:6(4Z,7Z,10Z,13Z,16Z,19Z)/16:0); catalyst: 1-acylglycerol-3-phosphate O-acyltransferase 1
4. Transport: PA(22:6(4Z,7Z,10Z,13Z,16Z,19Z)/16:0) [Mitochondrial Outer Membrane] => PA(22:6(4Z,7Z,10Z,13Z,16Z,19Z)/16:0) [Mitochondrial Inner Membrane]
5. Cytidine triphosphate + PA(22:6(4Z,7Z,10Z,13Z,16Z,19Z)/16:0) => Pyrophosphate + CDP-DG(22:6(4Z,7Z,10Z,13Z,16Z,19Z)/16:0); catalyst: Phosphatidate cytidylyltransferase (Cds2); EC 2.7.7.41
6. CDP-DG(22:6(4Z,7Z,10Z,13Z,16Z,19Z)/16:0) + Glycerol 3-phosphate => Cytidine monophosphate + PGP(22:6(4Z,7Z,10Z,13Z,16Z,19Z)/16:0); catalyst: CDP-diacylglycerol--glycerol-3-phosphate 3-phosphatidyltransferase (Pgs1); EC 2.7.8.5
7. Water + PGP(22:6(4Z,7Z,10Z,13Z,16Z,19Z)/16:0) => Phosphate + PG(22:6(4Z,7Z,10Z,13Z,16Z,19Z)/16:0); catalyst: Phosphatidylglycerophosphatase and protein-tyrosine phosphatase 1 (Ptpmt1)
8. PG(22:6(4Z,7Z,10Z,13Z,16Z,19Z)/16:0) + CDP-DG(22:6(4Z,7Z,10Z,13Z,16Z,19Z)/18:0) => Cytidine monophosphate + CL(22:6(4Z,7Z,10Z,13Z,16Z,19Z)/16:0/22:6(4Z,7Z,10Z,13Z,16Z,19Z)/18:0); catalyst: Cardiolipin synthase (CMP-forming) (Crls1)

## Linked pathways
Glycolysis via Dihydroxyacetone phosphate